Gut microbiome atlas model msp_0287: Riboflavin metabolism
Organism: Alistipes ihumii (metagenomic species pangenome msp_0287)
9 reactions.
The model file names no subsystems; reactions are grouped by the subsystem or pathway that their identifiers have in BiGG, VMH, KEGG or MetaCyc, so a group may be only a fragment of its pathway.

1. GTP 7,8-8,9-dihydrolase (pyrophosphate-forming), EC 3.5.4.25
   3 H2O + GTP → PPi + Formate + H+ + 2,5-Diamino-6-(5'-phosphoribosylamino)-4-pyrimidineone  (cytosol)

2. 5-amino-6-(5-phosphoribitylamino)uracil:NADP+ 1'-oxidoreductase, EC 1.1.1.193
   NADPH + H+ + 5-Amino-6--5-phosphoribosylaminouracil → NADP + 5-Amino-6--5-phosphoribitylaminouracil  (cytosol)

3. pyrimidine phosphatase, EC 3.1.3.-
   H2O + 5-Amino-6--5-phosphoribitylaminouracil → Phosphate + H+ + 4--1-D-Ribitylamino-5-aminouracil  (cytosol)

4. 6,7-Dimethyl-8-(1-D-ribityl)lumazine:6,7-dimethyl-8-(1-D-ribityl), EC 2.5.1.9
   4--1-D-Ribitylamino-5-aminouracil + 3-4-dihydroxy-2-butanone4-phosphate ⇌ 2 H2O + Phosphate + H+ + 6-7-Dimethyl-8--1-D-ribityllumazine  (cytosol)

5. 6,7-Dimethyl-8-(1-D-ribityl)lumazine:6,7-dimethyl-8-(1-D-ribityl), EC 2.5.1.9
   2 6-7-Dimethyl-8--1-D-ribityllumazine → Riboflavin + 4--1-D-Ribitylamino-5-aminouracil  (cytosol)

6. ATP:riboflavin 5'-phosphotransferase, EC 2.7.1.26
   ATP + Riboflavin → ADP + FMN  (cytosol)

7. ATP:FMN adenylyltransferase, EC 2.7.7.2
   ATP + FMN → PPi + FAD  (cytosol)

8. Riboflavin-5-phosphate phosphohydrolase (acid optimum), EC 3.1.3.2
   H2O + FMN → Phosphate + H+ + Riboflavin  (cytosol)

9. 3,4-Dihydroxy-2-butanone 4-phosphate synthase, EC 4.1.99.12
   D-Ribulose5-phosphate → Formate + H+ + 3-4-dihydroxy-2-butanone4-phosphate  (cytosol)